Propanoate metabolism in Candidatus Moranella endobia PCVAL
Subsystem of Path2Models BMID000000142445, a genome-scale metabolic model of Candidatus Moranella endobia PCVAL. It holds 5 reactions and 8 genes.
The model assigns no subsystems; reactions are grouped by the KEGG pathway of their KEGG reaction, so a group may be only a fragment of its pathway. Arrows are two-way because the pipeline did not curate directions.

1. Acetyl-CoA:carbon-dioxide ligase (ADP-forming) (MNXR358_i), EC 6.4.1.2
   H(+) + malonyl-CoA(5-) + ADP + phosphate <=> acetyl-CoA(4-) + ATP + bicarbonate  (intracellular)
   Genes: MPC_067 or MPC_068 or MPC_174 or MPC_450

2. ATP:propanoate phosphotransferase (MNXR4375_i), EC 2.7.2.1, 2.7.2.15
   ATP + propionate <=> propanoyl phosphate + ADP  (intracellular)
   Genes: MPC_201

3. propanoyl-CoA:phosphate propanoyltransferase (MNXR4501_i), EC 2.3.1.8, 2.3.1.n10
   CoA + propanoyl phosphate <=> propionyl-CoA(4-) + phosphate  (intracellular)
   Genes: MPC_200

4. Succinate:CoA ligase (ADP-forming) (MNXR4958_i), EC 6.2.1.4, 6.2.1.5
   ADP + phosphate + succinyl-CoA(5-) <=> CoA + succinate(2-) + ATP  (intracellular)
   Genes: MPC_397 or MPC_398

5. Succinate:CoA ligase (GDP-forming) (MNXR55927_i), EC 6.2.1.4
   H(+) + CoA + succinate(2-) + GTP <=> GDP(2-) + phosphate + succinyl-CoA(5-)  (intracellular)
   Genes: MPC_397 or MPC_398